Organism: Homo sapiens
Category: Metabolic

## Reactions and transport
1. NADH + Dihydroxyacetone phosphate + Hydrogen Ion => NAD + Glycerol 3-phosphate; catalyst: Glycerol-3-phosphate dehydrogenase [NAD(+)], cytoplasmic (GPD1)
2. Nervonoyl-CoA + Glycerol 3-phosphate => Coenzyme A + LPA(24:1(15Z)/0:0); catalyst: Glycerol-3-phosphate acyltransferase 1, mitochondrial (GPAM)
3. Linoleoyl-CoA + LPA(24:1(15Z)/0:0) => Coenzyme A + PA(24:1(15Z)/18:2(9Z,12Z)); catalyst: 1-acyl-sn-glycerol-3-phosphate acyltransferase alpha (AGPAT1)
4. Water + PA(24:1(15Z)/18:2(9Z,12Z)) => DG(24:1(15Z)/18:2(9Z,12Z)/0:0) + Phosphate; catalyst: Phosphatidate phosphatase LPIN1 (LPIN1)
5. Clupanodonoyl-CoA + DG(24:1(15Z)/18:2(9Z,12Z)/0:0) => Coenzyme A + TG(24:1(15Z)/18:2(9Z,12Z)/22:5(7Z,10Z,13Z,16Z,19Z)); catalyst: Diacylglycerol O-acyltransferase 1 (DGAT1)

## Linked pathways
Glycolysis via Dihydroxyacetone phosphate

## Proteins
Glycerol-3-phosphate acyltransferase 1, mitochondrial (GPAM, Q9HCL2); Glycerol-3-phosphate dehydrogenase [NAD(+)], cytoplasmic (GPD1, P21695); 1-acyl-sn-glycerol-3-phosphate acyltransferase alpha (AGPAT1, Q99943); Diacylglycerol O-acyltransferase 1 (DGAT1, O75907); Phosphatidate phosphatase LPIN1 (LPIN1, Q14693)

## Metabolites
Clupanodonoyl-CoA; Coenzyme A; DG(24:1(15Z)/18:2(9Z,12Z)/0:0); Dihydroxyacetone phosphate; Glycerol 3-phosphate; Hydrogen Ion; LPA(24:1(15Z)/0:0); Linoleoyl-CoA; NAD; NADH; Nervonoyl-CoA; PA(24:1(15Z)/18:2(9Z,12Z)); Phosphate; TG(24:1(15Z)/18:2(9Z,12Z)/22:5(7Z,10Z,13Z,16Z,19Z)); Water

## Summary
A triglyceride (TG, triacylglycerol, TAG, or triacylglyceride) is an ester derived from glycerol and three fatty acids. Triglycerides are the main constituents of body fat in humans and other animals, as well as vegetable fat. They are also present in the blood to enable the bidirectional transference of adipose fat and blood glucose from the liver, and are a major component of human skin oils. (Wikipedia) De novo biosynthesis of triglycerides is also known as the phosphatidic acid pathway, and it is mainly associated with the liver and adipose tissue. All membrane-localized enzymes are coloured dark green in the image. First, dihydroxyacetone phosphate (or glycerone phosphate) from glycolysis is used by the cytosolic enzyme glycerol-3-phosphate dehydrogenase [NAD(+)] to synthesize sn-glycerol 3-phosphate. Second, the mitochondrial outer membrane enzyme glycerol-3-phosphate acyltransferase esterifies an acyl-group to the sn-1 position of sn-glycerol 3-phosphate to form 1-acyl-sn-glycerol 3-phosphate (lysophosphatidic acid or LPA). The next three steps are localized to the endoplasmic reticulum membrane. The enzyme 1-acyl-sn-glycerol-3-phosphate acyltransferase converts LPA into phosphatidic acid (1,2-diacyl-sn-glycerol 3-phosphate) by esterifying an acyl-group to the sn-2 position of the glycerol backbone. Next, magnesium-dependent phosphatidate phosphatase catalyzes the conversion of phosphatidic acid into diacylglycerol. Last, the enzyme diacylglycerol O-acyltransferase synthesizes triacylglycerol from diacylglycerol and a fatty acyl-CoA.

## References
PMID 18238778, PMID 21873652, PMID 16214399, PMID 8944226, PMID 24549054, PMID 7772607, PMID 14702039, PMID 17974005

Pathway: De Novo Triacylglycerol Biosynthesis TG(24:1(15Z)/18:2(9Z,12Z)/22:5(7Z,10Z,13Z,16Z,19Z)) (SMP0023983, PW024858)